A KEGG organism pathway
Organism: Endomicrobium proavitum (Prokaryotes > Bacteria > Elusimicrobiota > Endomicrobium)
Genes are placed on KEGG's reference pathway by orthology. The organism may not use every step.

Reaction sequence 1
Step 1: Acetyl-CoA <=> Acetyl phosphate. Acetyl-CoA + Orthophosphate <=> CoA + Acetyl phosphate (R00230, EC 2.3.1.8). Catalysed by phosphate acetyltransferase: pta (Epro_1268).
Step 2: Acetyl phosphate <=> Acetate. ATP + Acetate <=> ADP + Acetyl phosphate (R00315, EC 2.7.2.1). Catalysed by acetate kinase: ackA (Epro_0347).

Reaction sequence 2 (genes listed for only part of it)
Step 1: CO2 + D-Ribulose 1,5-bisphosphate <=> 3-Phospho-D-glycerate. Reaction R00024. No gene is listed for this step.
Step 2: 3-Phospho-D-glycerate <=> 3-Phospho-D-glyceroyl phosphate. Reaction R01512. No gene is listed for this step.
Step 3: 3-Phospho-D-glyceroyl phosphate <=> D-Glyceraldehyde 3-phosphate. D-Glyceraldehyde 3-phosphate + Orthophosphate + NAD+ <=> 3-Phospho-D-glyceroyl phosphate + NADH + H+ (R01061, EC 1.2.1.12). Catalysed by glyceraldehyde 3-phosphate dehydrogenase (phosphorylating): gapA (Epro_0105).
Step 4: D-Glyceraldehyde 3-phosphate <=> Glycerone phosphate (R01015, EC 5.3.1.1). Catalysed by triosephosphate isomerase (TIM): tpiA (Epro_0247).
Step 5: D-Glyceraldehyde 3-phosphate + Glycerone phosphate <=> D-Fructose 1,6-bisphosphate. D-Fructose 1,6-bisphosphate <=> Glycerone phosphate + D-Glyceraldehyde 3-phosphate (R01068, EC 4.1.2.13). Catalysed by fructose-bisphosphate aldolase, class II: fbaA (Epro_0027).
Step 6: D-Fructose 1,6-bisphosphate <=> D-Fructose 6-phosphate. Reaction R00762. No gene is listed for this step.
Step 7: D-Fructose 6-phosphate + D-Glyceraldehyde 3-phosphate <=> D-Erythrose 4-phosphate + D-Xylulose 5-phosphate (R01067, EC 2.2.1.1). Catalysed by transketolase: tktB (Epro_0253), tkt (Epro_0254).
Step 8: D-Erythrose 4-phosphate + Glycerone phosphate <=> Sedoheptulose 1,7-bisphosphate. Sedoheptulose 1,7-bisphosphate <=> Glycerone phosphate + D-Erythrose 4-phosphate (R01829, EC 4.1.2.13). Catalysed by fructose-bisphosphate aldolase, class II: fbaA.
Step 9: From the product of step 7: D-Erythrose 4-phosphate + D-Fructose 6-phosphate <=> Sedoheptulose 7-phosphate + D-Glyceraldehyde 3-phosphate. Reaction R08575. No gene is listed for this step.
Step 10: From the product of step 8: Sedoheptulose 1,7-bisphosphate <=> Sedoheptulose 7-phosphate. Reaction R01845. No gene is listed for this step.
Step 11: Sedoheptulose 7-phosphate + D-Glyceraldehyde 3-phosphate <=> D-Ribose 5-phosphate + D-Xylulose 5-phosphate (R01641, EC 2.2.1.1). Catalysed by transketolase: tktB, tkt.
Step 12: D-Ribose 5-phosphate <=> D-Ribulose 5-phosphate (R01056, EC 5.3.1.6). Catalysed by ribose 5-phosphate isomerase B: rpiB (Epro_0248).
Step 13: From the product of step 11: D-Xylulose 5-phosphate <=> D-Ribulose 5-phosphate. D-Ribulose 5-phosphate <=> D-Xylulose 5-phosphate (R01529, EC 5.1.3.1). Catalysed by ribulose-phosphate 3-epimerase: rpe (Epro_1175).
Step 14: D-Ribulose 5-phosphate <=> D-Ribulose 1,5-bisphosphate. Reaction R01523. No gene is listed for this step.

Reaction sequence 3 (genes listed for only part of it)
Step 1: beta-D-Glucose 6-phosphate <=> D-Glucono-1,5-lactone 6-phosphate. Reaction R02736 or R10907. No gene is listed for this step.
Step 2: D-Glucono-1,5-lactone 6-phosphate <=> 6-Phospho-D-gluconate. Reaction R02035. No gene is listed for this step.
Step 3: 6-Phospho-D-gluconate <=> D-Ribulose 5-phosphate. Reaction R01528 or R10221. No gene is listed for this step.
Step 4: D-Ribulose 5-phosphate <=> D-Xylulose 5-phosphate. Reaction R01529 (rpe), as in step 13 of reaction sequence 2.
Step 5: From the product of step 3: D-Ribulose 5-phosphate <=> D-Ribose 5-phosphate. Reaction R01056 (rpiB), as in step 12 of reaction sequence 2.
Step 6: D-Ribose 5-phosphate + D-Xylulose 5-phosphate <=> Sedoheptulose 7-phosphate + D-Glyceraldehyde 3-phosphate. Reaction R01641 (tktB, tkt), as in step 11 of reaction sequence 2.
Step 7: Sedoheptulose 7-phosphate + D-Glyceraldehyde 3-phosphate <=> D-Erythrose 4-phosphate + D-Fructose 6-phosphate. Reaction R08575. No gene is listed for this step.
Step 8: D-Erythrose 4-phosphate + D-Xylulose 5-phosphate <=> D-Fructose 6-phosphate + D-Glyceraldehyde 3-phosphate. Reaction R01067 (tktB, tkt), as in step 7 of reaction sequence 2.
Step 9: D-Fructose 6-phosphate <=> alpha-D-Glucose 6-phosphate. alpha-D-Glucose 6-phosphate <=> D-Fructose 6-phosphate (R13199, EC 5.3.1.9). Catalysed by glucose-6-phosphate isomerase: pgi (Epro_1344).
Step 10: alpha-D-Glucose 6-phosphate <=> beta-D-Glucose 6-phosphate (R02739, EC 5.3.1.9). Catalysed by glucose-6-phosphate isomerase: pgi.

Further reactions
* Acetyl-CoA <=> Malonyl-CoA. ATP + Acetyl-CoA + HCO3- <=> ADP + Orthophosphate + Malonyl-CoA (R00742, EC 6.4.1.2). Catalysed by acetyl-CoA carboxylase, biotin carboxylase subunit: accC (Epro_1160); acetyl-CoA carboxylase carboxyl transferase subunit alpha: accA (Epro_0026); acetyl-CoA carboxylase carboxyl transferase subunit beta: accD (Epro_0427); acetyl-CoA carboxylase biotin carboxyl carrier protein: accB (Epro_0580), accB (Epro_1159).
* Fumarate <=> (S)-Malate. (S)-Malate <=> Fumarate + H2O (R01082, EC 4.2.1.2). Catalysed by fumarate hydratase subunit alpha: fumA (Epro_0155); fumarate hydratase subunit beta: fumA (Epro_0156).
* Acetyl-CoA <=> Pyruvate. 2 Reduced ferredoxin + Acetyl-CoA + CO2 + 2 H+ <=> 2 Oxidized ferredoxin + Pyruvate + CoA (R01196, EC 1.2.7.1, 1.2.7.11). Catalysed by 2-oxoglutarate/2-oxoacid ferredoxin oxidoreductase subunit alpha: vorB (Epro_0338); 2-oxoglutarate/2-oxoacid ferredoxin oxidoreductase subunit beta: Epro_0337; pyruvate-ferredoxin/flavodoxin oxidoreductase: ydbK (Epro_0970).
* Acetyl-CoA <=> Pyruvate. Pyruvate + CoA + Oxidized flavodoxin <=> Acetyl-CoA + CO2 + Reduced flavodoxin (R10866, EC 1.2.8.1). Catalysed by pyruvate-ferredoxin/flavodoxin oxidoreductase: ydbK.
* Pyruvate <=> Phosphoenolpyruvate. ATP + Pyruvate + Orthophosphate <=> AMP + Phosphoenolpyruvate + Diphosphate (R00206, EC 2.7.9.1). Catalysed by pyruvate, orthophosphate dikinase: ppdK (Epro_1280).
* Succinyl-CoA <=> 2-Oxoglutarate. 2 Reduced ferredoxin + Succinyl-CoA + CO2 + 2 H+ <=> 2 Oxidized ferredoxin + 2-Oxoglutarate + CoA (R01197, EC 1.2.7.11, 1.2.7.3). Catalysed by 2-oxoglutarate/2-oxoacid ferredoxin oxidoreductase subunit alpha: vorB; 2-oxoglutarate/2-oxoacid ferredoxin oxidoreductase subunit beta: Epro_0337; 2-oxoglutarate ferredoxin oxidoreductase subunit delta: vorD (Epro_0339); 2-oxoglutarate ferredoxin oxidoreductase subunit gamma: Epro_0335.
* Isocitrate <=> cis-Aconitate. Isocitrate <=> cis-Aconitate + H2O (R01900, EC 4.2.1.3). Catalysed by aconitate hydratase A / 2-methylisocitrate dehydratase: Epro_1005.
* cis-Aconitate <=> Citrate. Citrate <=> cis-Aconitate + H2O (R01325, EC 4.2.1.3). Catalysed by aconitate hydratase A / 2-methylisocitrate dehydratase: Epro_1005.
* Oxaloacetate + Acetyl-CoA <=> Citrate. Citrate + CoA <=> Acetyl-CoA + H2O + Oxaloacetate (R00351, EC 2.3.3.3). Catalysed by citrate (Re)-synthase: Epro_0887.
* 2-Oxoglutarate <=> L-Glutamate. L-Glutamate + NADP+ + H2O <=> 2-Oxoglutarate + Ammonia + NADPH + H+ (R00248, EC 1.4.1.13). Catalysed by glutamate synthase (NADPH) small chain: gltD (Epro_0245).
* Glycine <=> L-Serine. 5,10-Methylenetetrahydrofolate + Glycine + H2O <=> Tetrahydrofolate + L-Serine (R00945, EC 2.1.2.1). Catalysed by glycine hydroxymethyltransferase: glyA (Epro_0953).
* 2-Phospho-D-glycerate <=> Phosphoenolpyruvate. 2-Phospho-D-glycerate <=> Phosphoenolpyruvate + H2O (R00658, EC 4.2.1.11). Catalysed by enolase 1/2/3: eno (Epro_1183).
* Phenylacetic acid <=> Phenylacetyl-CoA. ATP + Phenylacetic acid + CoA <=> AMP + Diphosphate + Phenylacetyl-CoA (R02539, EC 6.2.1.30). Catalysed by phenylacetate-CoA ligase: paaK (Epro_1117).
* Acetate <=> Acetyl-CoA. ATP + Acetate + CoA <=> AMP + Diphosphate + Acetyl-CoA (R00235, EC 6.2.1.1). Catalysed by acetyl-CoA synthetase: acs (Epro_1267).
* CO2 <=> CO. CO + H2O + 2 Oxidized ferredoxin <=> CO2 + 2 Reduced ferredoxin + 2 H+ (R07157, EC 1.2.7.4). Catalysed by anaerobic carbon-monoxide dehydrogenase iron sulfur subunit: Epro_0363.
* 10-Formyltetrahydrofolate <=> 5,10-Methenyltetrahydrofolate. 5,10-Methenyltetrahydrofolate + H2O <=> 10-Formyltetrahydrofolate + H+ (R01655, EC 3.5.4.9). Catalysed by methylenetetrahydrofolate dehydrogenase (NADP+) / methenyltetrahydrofolate cyclohydrolase: folD (Epro_1147).
* 5,10-Methenyltetrahydrofolate <=> 5,10-Methylenetetrahydrofolate. 5,10-Methylenetetrahydrofolate + NADP+ <=> 5,10-Methenyltetrahydrofolate + NADPH (R01220, EC 1.5.1.5). Catalysed by methylenetetrahydrofolate dehydrogenase (NADP+) / methenyltetrahydrofolate cyclohydrolase: folD.
* 5,10-Methylenetetrahydrofolate <=> 5-Methyltetrahydrofolate. 5-Methyltetrahydrofolate + NAD+ <=> 5,10-Methylenetetrahydrofolate + NADH + H+ (R07168, EC 1.5.1.54). Catalysed by methylenetetrahydrofolate reductase (NADH): metF (Epro_1216).
* L-Aspartate <=> 4-Phospho-L-aspartate. ATP + L-Aspartate <=> ADP + 4-Phospho-L-aspartate (R00480, EC 2.7.2.4). Catalysed by aspartate kinase: ask (Epro_1166).
* 4-Phospho-L-aspartate <=> L-Aspartate 4-semialdehyde. L-Aspartate 4-semialdehyde + Orthophosphate + NADP+ <=> 4-Phospho-L-aspartate + NADPH + H+ (R02291, EC 1.2.1.11). Catalysed by aspartate-semialdehyde dehydrogenase: asd (Epro_0506).
* D-Fructose 6-phosphate <=> D-Fructose 1,6-bisphosphate. ATP + D-Fructose 6-phosphate <=> ADP + D-Fructose 1,6-bisphosphate (R00756, EC 2.7.1.11). Catalysed by 6-phosphofructokinase 1: pfkA (Epro_0240).
* (Z)-But-2-ene-1,2,3-tricarboxylate <=> (2S,3R)-3-Hydroxybutane-1,2,3-tricarboxylate. (2S,3R)-3-Hydroxybutane-1,2,3-tricarboxylate <=> (Z)-But-2-ene-1,2,3-tricarboxylate + H2O (R04425, EC 4.2.1.99). Catalysed by aconitate hydratase A / 2-methylisocitrate dehydratase: Epro_1005.
* Acetylene <=> Ethylene. Acetylene + Reduced ferredoxin + 2 H+ + ATP + H2O <=> Ethylene + Oxidized ferredoxin + ADP + Orthophosphate (R05496, EC 1.18.6.1). Catalysed by nitrogenase molybdenum-iron protein alpha chain: nifD (Epro_0685); nitrogenase iron protein NifH: nifH (Epro_0693); nitrogenase molybdenum-iron protein beta chain: nifK (Epro_0686).
* Pyruvate <=> Phosphoenolpyruvate. ATP + Pyruvate <=> ADP + Phosphoenolpyruvate (R00200, EC 2.7.1.40). Catalysed by pyruvate kinase: pykF (Epro_1061).
* Pyruvate <=> Acetyl-CoA. Pyruvate + CoA + NAD+ <=> Acetyl-CoA + CO2 + NADH + H+ (R00209, EC 1.2.1.104). Catalysed by dihydrolipoyl dehydrogenase: Epro_0281.
* Oxaloacetate <=> Phosphoenolpyruvate. GTP + Oxaloacetate <=> GDP + Phosphoenolpyruvate + CO2 (R00431, EC 4.1.1.32). Catalysed by phosphoenolpyruvate carboxykinase (GTP): pckG (Epro_0608).
* Oxaloacetate <=> Phosphoenolpyruvate. ITP + Oxaloacetate <=> IDP + Phosphoenolpyruvate + CO2 (R00726, EC 4.1.1.32). Catalysed by phosphoenolpyruvate carboxykinase (GTP): pckG.
* L-Glutamate <=> L-Glutamine. 2 L-Glutamate + NADP+ <=> L-Glutamine + 2-Oxoglutarate + NADPH + H+ (R00114, EC 1.4.1.13). Catalysed by glutamate synthase (NADPH) small chain: gltD.
* 2-Oxoglutarate <=> Succinyl-CoA. 2-Oxoglutarate + CoA + NAD+ <=> Succinyl-CoA + CO2 + NADH + H+ (R08549, EC 1.2.1.105). Catalysed by dihydrolipoyl dehydrogenase: Epro_0281.
* Isocitrate <=> 2-Oxoglutarate. Isocitrate + NAD+ <=> 2-Oxoglutarate + CO2 + NADH + H+ (R00709, EC 1.1.1.41). Catalysed by isocitrate dehydrogenase (NAD+): icd (Epro_0346).
* 3-Phospho-D-glycerate <=> 3-Phosphonooxypyruvate. 3-Phospho-D-glycerate + NAD+ <=> 3-Phosphonooxypyruvate + NADH + H+ (R01513, EC 1.1.1.95). Catalysed by D-3-phosphoglycerate dehydrogenase / 2-oxoglutarate reductase: serA (Epro_0345).
* D-Fructose 6-phosphate <=> D-Fructose 1,6-bisphosphate. Diphosphate + D-Fructose 6-phosphate <=> Orthophosphate + D-Fructose 1,6-bisphosphate (R00764, EC 2.7.1.90). Catalysed by diphosphate-dependent phosphofructokinase: pfkA (Epro_0609).
* D-Ribose 5-phosphate <=> 5-Phospho-alpha-D-ribose 1-diphosphate. ATP + D-Ribose 5-phosphate <=> AMP + 5-Phospho-alpha-D-ribose 1-diphosphate (R01049, EC 2.7.6.1). Catalysed by ribose-phosphate pyrophosphokinase: prsA (Epro_1212).
* L-Serine <=> O-Acetyl-L-serine. L-Serine + Acetyl-CoA <=> O-Acetyl-L-serine + CoA (R00586, EC 2.3.1.30). Catalysed by serine O-acetyltransferase: cysE (Epro_1011).
* Hydrogen sulfide + O-Acetyl-L-serine <=> Acetate + L-Cysteine. O-Acetyl-L-serine + Hydrogen sulfide <=> L-Cysteine + Acetate (R00897, EC 2.5.1.47). Catalysed by cysteine synthase: cysK (Epro_0690), cysK (Epro_0698).
* L-Serine <=> 5,10-Methylenetetrahydromethanopterin. L-Serine + 5,6,7,8-Tetrahydromethanopterin <=> 5,10-Methylenetetrahydromethanopterin + Glycine + H2O (R09099, EC 2.1.2.1). Catalysed by glycine hydroxymethyltransferase: glyA.
* 2-Phospho-D-glycerate <=> 3-Phospho-D-glycerate (R01518, EC 5.4.2.11). Catalysed by 2,3-bisphosphoglycerate-dependent phosphoglycerate mutase: gpmA (Epro_0237).
* alpha-D-Glucose 6-phosphate <=> beta-D-Fructose 6-phosphate (R02740, EC 5.3.1.9). Catalysed by glucose-6-phosphate isomerase: pgi.
* L-Aspartate 4-semialdehyde <=> (2S,4S)-4-Hydroxy-2,3,4,5-tetrahydrodipicolinate. L-Aspartate 4-semialdehyde + Pyruvate <=> (2S,4S)-4-Hydroxy-2,3,4,5-tetrahydrodipicolinate + H2O (R10147, EC 4.3.3.7). Catalysed by 4-hydroxy-tetrahydrodipicolinate synthase: dapA (Epro_0761).
* Ammonia <=> L-Glutamine. ATP + L-Glutamate + Ammonia <=> ADP + Orthophosphate + L-Glutamine (R00253, EC 6.3.1.2). Catalysed by glutamine synthetase: glnA (Epro_0366), glnA (Epro_0701).
* 3'-Phosphoadenylyl sulfate <=> Adenylyl sulfate. 3'-Phosphoadenylyl sulfate + H2O <=> Adenylyl sulfate + Orthophosphate (R00508, EC 3.1.3.7). Catalysed by bifunctional oligoribonuclease and PAP phosphatase NrnA: recJ (Epro_0792).
* Nitrogen <=> Ammonia. 16 ATP + Nitrogen + 8 Reduced ferredoxin + 8 H+ + 16 H2O <=> 16 Orthophosphate + 16 ADP + 8 Oxidized ferredoxin + 2 Ammonia + Hydrogen (R05185, EC 1.18.6.1). Catalysed by nitrogenase molybdenum-iron protein alpha chain: nifD; nitrogenase iron protein NifH: nifH; nitrogenase molybdenum-iron protein beta chain: nifK.
* D-Fructose 1-phosphate <=> Glycerone phosphate. D-Fructose 1-phosphate <=> Glycerone phosphate + D-Glyceraldehyde (R02568, EC 4.1.2.13). Catalysed by fructose-bisphosphate aldolase, class II: fbaA.
* beta-D-Glucose <=> beta-D-Glucose 6-phosphate. ATP + beta-D-Glucose <=> ADP + beta-D-Glucose 6-phosphate (R01600, EC 2.7.1.2). Catalysed by glucokinase: glcK (Epro_0429).
* alpha-D-Glucose <=> alpha-D-Glucose 6-phosphate. ATP + alpha-D-Glucose <=> ADP + alpha-D-Glucose 6-phosphate (R01786, EC 2.7.1.2). Catalysed by glucokinase: glcK.
* L-Homoserine <=> O-Phospho-L-homoserine. ATP + L-Homoserine <=> ADP + O-Phospho-L-homoserine (R01771, EC 2.7.1.39). Catalysed by homoserine kinase: thrB (Epro_1165).
* O-Phospho-L-homoserine <=> L-Threonine. O-Phospho-L-homoserine + H2O <=> L-Threonine + Orthophosphate (R01466, EC 4.2.3.1). Catalysed by threonine synthase: thrC (Epro_0920).
* L-Homoserine <=> L-Aspartate 4-semialdehyde. L-Homoserine + NAD+ <=> L-Aspartate 4-semialdehyde + NADH + H+ (R01773, EC 1.1.1.3). Catalysed by homoserine dehydrogenase: hom (Epro_1057).
* L-Homoserine <=> L-Aspartate 4-semialdehyde. L-Homoserine + NADP+ <=> L-Aspartate 4-semialdehyde + NADPH + H+ (R01775, EC 1.1.1.3). Catalysed by homoserine dehydrogenase: hom.
* L-Homoserine <=> O-Succinyl-L-homoserine. Succinyl-CoA + L-Homoserine <=> CoA + O-Succinyl-L-homoserine (R01777, EC 2.3.1.46). Catalysed by homoserine O-acetyltransferase/O-succinyltransferase: metX (Epro_1027).
* (S)-Lactate <=> Pyruvate. (S)-Lactate + NAD+ <=> Pyruvate + NADH + H+ (R00703, EC 1.1.1.27). Catalysed by L-lactate dehydrogenase: ldh (Epro_1031).
* LL-2,6-Diaminoheptanedioate <=> meso-2,6-Diaminoheptanedioate (R02735, EC 5.1.1.7). Catalysed by diaminopimelate epimerase: dapF (Epro_0762).
* meso-2,6-Diaminoheptanedioate <=> L-Lysine. meso-2,6-Diaminoheptanedioate <=> L-Lysine + CO2 (R00451, EC 4.1.1.20). Catalysed by diaminopimelate decarboxylase: lysA (Epro_0763).
* D-Allose 6-phosphate <=> D-Allulose 6-phosphate (R09030, EC 5.3.1.6). Catalysed by ribose 5-phosphate isomerase B: rpiB.
* 2,3,4,5-Tetrahydrodipicolinate <=> (2S,4S)-4-Hydroxy-2,3,4,5-tetrahydrodipicolinate. 2,3,4,5-Tetrahydrodipicolinate + NAD+ + H2O <=> (2S,4S)-4-Hydroxy-2,3,4,5-tetrahydrodipicolinate + NADH + H+ (R04198, EC 1.17.1.8). Catalysed by 4-hydroxy-tetrahydrodipicolinate reductase: dapB (Epro_0755).
* 2,3,4,5-Tetrahydrodipicolinate <=> (2S,4S)-4-Hydroxy-2,3,4,5-tetrahydrodipicolinate. 2,3,4,5-Tetrahydrodipicolinate + NADP+ + H2O <=> (2S,4S)-4-Hydroxy-2,3,4,5-tetrahydrodipicolinate + NADPH + H+ (R04199, EC 1.17.1.8). Catalysed by 4-hydroxy-tetrahydrodipicolinate reductase: dapB.
* N-Succinyl-LL-2,6-diaminoheptanedioate <=> N-Succinyl-2-L-amino-6-oxoheptanedioate. N-Succinyl-LL-2,6-diaminoheptanedioate + 2-Oxoglutarate <=> N-Succinyl-2-L-amino-6-oxoheptanedioate + L-Glutamate (R04475, EC 2.6.1.17). Catalysed by acetylornithine/N-succinyldiaminopimelate aminotransferase: argD (Epro_0771).
* 2,4-Diamino-6-nitrotoluene <=> 2,4-Diamino-6-hydroxylaminotoluene (R08034, EC 1.12.99.6, 1.2.7.1). Catalysed by anaerobic carbon-monoxide dehydrogenase iron sulfur subunit: Epro_0363.

Name of this pathway: Microbial metabolism in diverse environments - Endomicrobium proavitum
KEGG pathway epo01120
Class: Pathway map

Modules complete in this genome
* Phosphate acetyltransferase-acetate kinase pathway, acetyl-CoA => acetate (M00579)
* Nitrogen fixation, nitrogen => ammonia (M00175)
